Oxidative Phosphorylation in Microcystis aeruginosa NIES-843
Subsystem of KBase model GCF_000010625.1, a genome-scale metabolic model of Microcystis aeruginosa NIES-843. It holds 14 reactions and 20 genes.
The model file names no subsystems; reactions are grouped by the subsystem or pathway that their identifiers have in BiGG, VMH, KEGG or MetaCyc, so a group may be only a fragment of its pathway.

reaction | equation | compartment | EC | gene rule | PMID
rxn08977_c0: quinone reductase | NADPH + H+ + Ubiquinone-8 -> NADP + Ubiquinol-8 | cytosol | 1.6.5.2, 1.6.99.6 | MAE_RS24575 and MAE_RS05180 and MAE_RS22725 and MAE_RS22070 and MAE_RS24580 and MAE_RS05190 and MAE_RS05185 | -
rxn10126_c0: succinate dehyrdogenase | FADH2 + Ubiquinone-8 -> FAD + H+ + Ubiquinol-8 | cytosol | - | MAE_RS24490 and MAE_RS06030 | -
rxn08976_c0: quinone reductase | NADH + H+ + 2-Demethylmenaquinone 8 -> NAD + 2-Demethylmenaquinol 8 | cytosol | 1.6.5.2, 1.6.5.3 | MAE_RS27280 and MAE_RS18640 and MAE_RS09545 and MAE_RS22140 and MAE_RS01390 | -
rxn10124_c0: NADH dehydrogenase (demethylmenaquinone-8 & 2.8 protons) | NADH [cytosol] + 3.8 H+ [cytosol] + 2-Demethylmenaquinone 8 [cytosol] <-> NAD [cytosol] + 2.8 H+ [extracellular space] + 2-Demethylmenaquinol 8 [cytosol] | several | 1.6.5.3 | MAE_RS24575 and MAE_RS05180 and MAE_RS22725 and MAE_RS22070 and MAE_RS24580 and MAE_RS05190 and MAE_RS05185 | -
rxn10125_c0: NAD(P) transhydrogenase | NADH [cytosol] + NADP [cytosol] + 2 H+ [extracellular space] <-> NAD [cytosol] + NADPH [cytosol] + 2 H+ [cytosol] | several | 1.6.1.1 | MAE_RS27090 and MAE_RS27080 and MAE_RS27085 | -
rxn08792_c0: lactate oxidation | L-Lactate + Ubiquinone-8 -> Pyruvate + Ubiquinol-8 | cytosol | 1.1.2.3 | MAE_RS02425 | -
rxn08979_c0: quinone reductase | NADPH + H+ + 2-Demethylmenaquinone 8 -> NADP + 2-Demethylmenaquinol 8 | cytosol | 1.6.5.2, 1.6.99.6 | MAE_RS24575 and MAE_RS05180 and MAE_RS22725 and MAE_RS22070 and MAE_RS24580 and MAE_RS05190 and MAE_RS05185 | -
rxn10120_c0: Nitrate reductase (Ubiquinol-8) | 2 H+ [cytosol] + Nitrate [cytosol] + Ubiquinol-8 [cytosol] -> H2O [cytosol] + 2 H+ [extracellular space] + Nitrite [cytosol] + Ubiquinone-8 [cytosol] | several | 1.7.99.4 | MAE_RS23440 | -
rxn10121_c0: Nitrate reductase (Menaquinol-8) | 2 H+ [cytosol] + Nitrate [cytosol] + Menaquinol 8 [cytosol] <-> H2O [cytosol] + 2 H+ [extracellular space] + Nitrite [cytosol] + Menaquinone 8 [cytosol] | several | - | MAE_RS23440 | -
rxn08971_c0: NADH dehydrogenase (menaquinone-8 & 0 protons) | NADH + H+ + Menaquinone 8 -> NAD + Menaquinol 8 | cytosol | 1.6.5.3 | MAE_RS27280 and MAE_RS18640 and MAE_RS09545 and MAE_RS22140 and MAE_RS01390 | -
rxn10806_c0: cytochrome oxidase bd (menaquinol-8: 2 protons) | 0.5 O2 [cytosol] + 2 H+ [cytosol] + Menaquinol 8 [cytosol] -> H2O [cytosol] + 2 H+ [extracellular space] + Menaquinone 8 [cytosol] | several | - | MAE_RS19785 | -
rxn10123_c0: NADH dehydrogenase (menaquinone-8 & 2 protons) | NADH [cytosol] + 3 H+ [cytosol] + Menaquinone 8 [cytosol] -> NAD [cytosol] + 2 H+ [extracellular space] + Menaquinol 8 [cytosol] | several | 1.6.5.3 | MAE_RS24575 and MAE_RS05180 and MAE_RS22725 and MAE_RS22070 and MAE_RS24580 and MAE_RS05190 and MAE_RS05185 | -
rxn08978_c0: NADPH Quinone Reductase (Menaquinone-8) | NADPH + H+ + Menaquinone 8 -> NADP + Menaquinol 8 | cytosol | 1.6.99.6 | MAE_RS24575 and MAE_RS05180 and MAE_RS22725 and MAE_RS22070 and MAE_RS24580 and MAE_RS05190 and MAE_RS05185 | -
rxn08793_c0: L-Lactate dehydrogenase (menaquinone) | L-Lactate + Menaquinone 8 -> Pyruvate + Menaquinol 8 | cytosol | 1.1.2.3 | MAE_RS02425 | -

Genes: MAE_RS24575, MAE_RS05180, MAE_RS22725, MAE_RS22070, MAE_RS24580, MAE_RS05190, MAE_RS05185, MAE_RS24490, MAE_RS06030, MAE_RS27280, MAE_RS18640, MAE_RS09545, MAE_RS22140, MAE_RS01390, MAE_RS27090, MAE_RS27080, MAE_RS27085, MAE_RS02425, MAE_RS23440, MAE_RS19785